AGORA2 Escherichia coli 09BKT078844: genome-scale metabolic model of Escherichia coli 09BKT078844 (version 2.01)
AGORA2 reconstructs the metabolism of human-associated microbes: drafts from KBase/ModelSEED refined with the DEMETER pipeline (Heinken et al. 2023, PMID 36658342).

The model has 3585 reactions, 3134 metabolites and 1383 genes. Metabolites by compartment: cytosol 2024, extracellular space 555, periplasm 555.

Subsystems (reactions, genes):
- Transport, periplasmatic: 1140, 0
- Exchange/demand reaction: 576, 120
- Glycerophospholipid metabolism: 205, 75
- Drug metabolism: 184, 5
- Fatty acid synthesis: 131, 12
- Nucleotide interconversion: 86, 72
- Arginine and proline metabolism: 45, 73
- Cell wall biosynthesis: 39, 37
- Reactions with no subsystem: 39, 21
- Glycolysis/gluconeogenesis: 38, 62
- Xenobiotics metabolism: 38, 42
- Pyruvate metabolism: 35, 68
- Phenylalanine metabolism: 33, 36
- Fructose and mannose metabolism: 33, 57
- Valine, leucine, and isoleucine metabolism: 32, 35
- Methionine and cysteine metabolism: 30, 42
- Lipopolysaccharide biosynthesis: 30, 33
- Folate metabolism: 29, 32
- Ubiquinone and other terpenoid-quinone biosynthesis: 28, 18
- Pentose phosphate pathway: 27, 36
- Pentose and glucuronate interconversions: 27, 44
- Starch and sucrose metabolism: 27, 28
- Citric acid cycle: 24, 36
- Flavonoid, isoflavonoid, and polyphenol metabolism: 24, 21
- Pyrimidine synthesis: 23, 22
- Lysine metabolism: 21, 23
- Fatty acid oxidation: 21, 19
- Vitamin B12 metabolism: 21, 16
- Glycine, serine, alanine, and threonine metabolism: 21, 32
- NAD metabolism: 20, 26
- Terpenoid backbone biosynthesis: 20, 17
- Biotin metabolism: 19, 13
- Propanoate metabolism: 18, 32
- Tryptophan metabolism: 18, 25
- Aminosugar metabolism: 18, 29
- Peptide metabolism: 18, 11
- Purine catabolism: 17, 25
- Histidine metabolism: 17, 21
- Pyrimidine catabolism: 16, 18
- Glyoxylate and dicarboxylate metabolism: 16, 34
- Miscellaneous: 16, 29
- Vitamin B6 metabolism: 15, 21
- Vitamin B2 metabolism: 15, 20
- Thiamine metabolism: 15, 22
- Galactose metabolism: 15, 21
- Alanine and aspartate metabolism: 14, 19
- CoA synthesis: 13, 11
- Purine synthesis: 13, 13
- Sphingolipid metabolism: 13, 8
- Glutathione metabolism: 12, 24
- Glutamate metabolism: 12, 23
- Sulfur metabolism: 12, 21
- Inositol phosphate metabolism: 11, 10
- Tyrosine metabolism: 9, 15
- Urea cycle: 9, 19
- Heme synthesis: 9, 11
- Ascorbate and aldarate metabolism: 8, 13
- Butanoate metabolism: 8, 7
- Beta-alanine metabolism: 8, 18
- N-glycan degradation: 8, 9
- Nitrogen metabolism: 7, 5
- Bile acid metabolism: 6, 2
- Plant polysaccharide degradation: 6, 5
- Nucleotide sugar metabolism: 6, 10
- Others: 6, 8
- Methane metabolism: 5, 6
- Cholesterol metabolism: 5, 6
- O-glycan degradation: 5, 3
- Naphthalene degradation: 5, 3
- Unassigned: 5, 8
- Aminobenzoate degradation: 4, 7
- Nucleotide salvage pathway: 4, 6
- Phenylpropanoid biosynthesis: 4, 2
- Squalene and cholesterol synthesis: 4, 7
- Geraniol degradation: 4, 8
- Vitamin A metabolism: 4, 9
- Fluorobenzoate degradation: 3, 1
- Benzoate degradation: 3, 2
- Tetrahydrobiopterin metabolism: 3, 2
- Primary amine metabolism: 3, 4
- Fatty acid biosynthesis: 3, 2
- Taurine and hypotaurine metabolism: 3, 7
- ROS detoxification: 3, 12
- Polycyclic aromatic hydrocarbon degradation: 2, 1
- Zeatin biosynthesis: 2, 2
- Toluene degradation: 2, 3
- Atrazine degradation: 2, 2
- Oxidative phosphorylation: 2, 3
- Steroid metabolism: 2, 4
- Biosynthesis of siderophore group nonribosomal peptides: 2, 3
- Polyketide sugar unit biosynthesis: 2, 2
- Diterpenoid biosynthesis: 2, 1
- tRNA Charging: 2, 3
- Bile acid synthesis: 2, 7
- Histone phosphorylation: 2, 5
- Limonene and pinene degradation: 2, 2
- CoA catabolism: 2, 3
- Isoquinoline alkaloid biosynthesis: 2, 3
- Selenoamino acid metabolism: 2, 4
- Carbon fixation pathways in prokaryotes: 1, 4
- Glycine, serine and threonine metabolism: 1, 1
- Ether lipid metabolism: 1, 1
- Transport, extracellular: 1, 0
- C5-branched dibasic acid metabolism: 1, 2
- Nicotine degradation: 1, 1
- Heparan sulfate degradation: 1, 2
- Glycosphingolipid metabolism: 1, 2
- Arachidonic acid metabolism: 1, 2
- D-Arginine and D-ornithine metabolism: 1, 2
- Cyanoamino acid metabolism: 1, 2
- Lipoate metabolism: 1, 1
- Carbon fixation in photosynthetic organisms: 1, 1